Mus musculus (SchroederLabWSU/ecMMU1868-TPS): Fatty acid synthesis (part 7 of 8)
Organism: Mus musculus
1091 reactions and 60 genes.

969. Long-Chain-Fatty-Acid Coenzyme A Ligase
   ATP [endoplasmic_reticulum] + CoA [endoplasmic_reticulum] + Cervonic Acid, C22:6 N-3 [endoplasmic_reticulum] + 386.645 prot_D3YZ56 [cytoplasm] => AMP [endoplasmic_reticulum] + Cervonyl Coenzyme A [endoplasmic_reticulum] + Diphosphate [endoplasmic_reticulum]
   Genes: Acsbg1

970. Long-Chain-Fatty-Acid Coenzyme A Ligase
   ATP [endoplasmic_reticulum] + CoA [endoplasmic_reticulum] + Cervonic Acid, C22:6 N-3 [endoplasmic_reticulum] + 14.3669 prot_D3Z4I4 [cytoplasm] => AMP [endoplasmic_reticulum] + Cervonyl Coenzyme A [endoplasmic_reticulum] + Diphosphate [endoplasmic_reticulum]
   Genes: Acsl3

971. Long-Chain-Fatty-Acid Coenzyme A Ligase
   ATP [endoplasmic_reticulum] + CoA [endoplasmic_reticulum] + Cervonic Acid, C22:6 N-3 [endoplasmic_reticulum] + 18.044 prot_Q2XU92 [cytoplasm] => AMP [endoplasmic_reticulum] + Cervonyl Coenzyme A [endoplasmic_reticulum] + Diphosphate [endoplasmic_reticulum]
   Genes: Acsbg2

972. Long-Chain-Fatty-Acid Coenzyme A Ligase
   ATP [endoplasmic_reticulum] + CoA [endoplasmic_reticulum] + Cervonic Acid, C22:6 N-3 [endoplasmic_reticulum] + 5.5421 prot_O35488 [cytoplasm] => AMP [endoplasmic_reticulum] + Cervonyl Coenzyme A [endoplasmic_reticulum] + Diphosphate [endoplasmic_reticulum]
   Genes: Slc27a2

973. Long-Chain-Fatty-Acid Coenzyme A Ligase
   ATP [endoplasmic_reticulum] + CoA [endoplasmic_reticulum] + Cervonic Acid, C22:6 N-3 [endoplasmic_reticulum] + 0.00151309 prot_A0A1B0GRS8 [cytoplasm] => AMP [endoplasmic_reticulum] + Cervonyl Coenzyme A [endoplasmic_reticulum] + Diphosphate [endoplasmic_reticulum]
   Genes: Acsl1

974. Long-Chain-Fatty-Acid Coenzyme A Ligase
   ATP [endoplasmic_reticulum] + CoA [endoplasmic_reticulum] + Cervonic Acid, C22:6 N-3 [endoplasmic_reticulum] + 9.34967 prot_B1ARG5 [cytoplasm] => AMP [endoplasmic_reticulum] + Cervonyl Coenzyme A [endoplasmic_reticulum] + Diphosphate [endoplasmic_reticulum]
   Genes: Acsl6

975. Long-Chain-Fatty-Acid Coenzyme A Ligase
   ATP [endoplasmic_reticulum] + CoA [endoplasmic_reticulum] + Cervonic Acid, C22:6 N-3 [endoplasmic_reticulum] + 2457.99 prot_A0A286YCF3 [cytoplasm] => AMP [endoplasmic_reticulum] + Cervonyl Coenzyme A [endoplasmic_reticulum] + Diphosphate [endoplasmic_reticulum]
   Genes: Acsl5

976. Long-Chain-Fatty-Acid Coenzyme A Ligase
   11Z,14Z,17Z-Eicosatrienoic Acid [endoplasmic_reticulum] + ATP [endoplasmic_reticulum] + CoA [endoplasmic_reticulum] + 1.50764 prot_Q9QUJ7 [cytoplasm] => 11Z,14Z,17Z-Eicosatrienoyl Coenzyme A [endoplasmic_reticulum] + AMP [endoplasmic_reticulum] + Diphosphate [endoplasmic_reticulum]
   Genes: Acsl4

977. Long-Chain-Fatty-Acid Coenzyme A Ligase
   11Z,14Z,17Z-Eicosatrienoic Acid [endoplasmic_reticulum] + ATP [endoplasmic_reticulum] + CoA [endoplasmic_reticulum] + 386.645 prot_D3YZ56 [cytoplasm] => 11Z,14Z,17Z-Eicosatrienoyl Coenzyme A [endoplasmic_reticulum] + AMP [endoplasmic_reticulum] + Diphosphate [endoplasmic_reticulum]
   Genes: Acsbg1

978. Long-Chain-Fatty-Acid Coenzyme A Ligase
   11Z,14Z,17Z-Eicosatrienoic Acid [endoplasmic_reticulum] + ATP [endoplasmic_reticulum] + CoA [endoplasmic_reticulum] + 5.75223 prot_D3Z4I4 [cytoplasm] => 11Z,14Z,17Z-Eicosatrienoyl Coenzyme A [endoplasmic_reticulum] + AMP [endoplasmic_reticulum] + Diphosphate [endoplasmic_reticulum]
   Genes: Acsl3

979. Long-Chain-Fatty-Acid Coenzyme A Ligase
   11Z,14Z,17Z-Eicosatrienoic Acid [endoplasmic_reticulum] + ATP [endoplasmic_reticulum] + CoA [endoplasmic_reticulum] + 11.5556 prot_Q2XU92 [cytoplasm] => 11Z,14Z,17Z-Eicosatrienoyl Coenzyme A [endoplasmic_reticulum] + AMP [endoplasmic_reticulum] + Diphosphate [endoplasmic_reticulum]
   Genes: Acsbg2

980. Long-Chain-Fatty-Acid Coenzyme A Ligase
   11Z,14Z,17Z-Eicosatrienoic Acid [endoplasmic_reticulum] + ATP [endoplasmic_reticulum] + CoA [endoplasmic_reticulum] + 4.78545 prot_O35488 [cytoplasm] => 11Z,14Z,17Z-Eicosatrienoyl Coenzyme A [endoplasmic_reticulum] + AMP [endoplasmic_reticulum] + Diphosphate [endoplasmic_reticulum]
   Genes: Slc27a2

981. Long-Chain-Fatty-Acid Coenzyme A Ligase
   11Z,14Z,17Z-Eicosatrienoic Acid [endoplasmic_reticulum] + ATP [endoplasmic_reticulum] + CoA [endoplasmic_reticulum] + 0.00151309 prot_A0A1B0GRS8 [cytoplasm] => 11Z,14Z,17Z-Eicosatrienoyl Coenzyme A [endoplasmic_reticulum] + AMP [endoplasmic_reticulum] + Diphosphate [endoplasmic_reticulum]
   Genes: Acsl1

982. Long-Chain-Fatty-Acid Coenzyme A Ligase
   11Z,14Z,17Z-Eicosatrienoic Acid [endoplasmic_reticulum] + ATP [endoplasmic_reticulum] + CoA [endoplasmic_reticulum] + 2.75668 prot_B1ARG5 [cytoplasm] => 11Z,14Z,17Z-Eicosatrienoyl Coenzyme A [endoplasmic_reticulum] + AMP [endoplasmic_reticulum] + Diphosphate [endoplasmic_reticulum]
   Genes: Acsl6

983. Long-Chain-Fatty-Acid Coenzyme A Ligase
   11Z,14Z,17Z-Eicosatrienoic Acid [endoplasmic_reticulum] + ATP [endoplasmic_reticulum] + CoA [endoplasmic_reticulum] + 2457.99 prot_A0A286YCF3 [cytoplasm] => 11Z,14Z,17Z-Eicosatrienoyl Coenzyme A [endoplasmic_reticulum] + AMP [endoplasmic_reticulum] + Diphosphate [endoplasmic_reticulum]
   Genes: Acsl5

984. Long-Chain-Fatty-Acid Coenzyme A Ligase
   13Z,16Z,19Z-Docosatrienoic Acid [endoplasmic_reticulum] + ATP [endoplasmic_reticulum] + CoA [endoplasmic_reticulum] + 1.50764 prot_Q9QUJ7 [cytoplasm] => 13Z,16Z,19Z-Docosatrienoyl Coenzyme A [endoplasmic_reticulum] + AMP [endoplasmic_reticulum] + Diphosphate [endoplasmic_reticulum]
   Genes: Acsl4

985. Long-Chain-Fatty-Acid Coenzyme A Ligase
   13Z,16Z,19Z-Docosatrienoic Acid [endoplasmic_reticulum] + ATP [endoplasmic_reticulum] + CoA [endoplasmic_reticulum] + 386.645 prot_D3YZ56 [cytoplasm] => 13Z,16Z,19Z-Docosatrienoyl Coenzyme A [endoplasmic_reticulum] + AMP [endoplasmic_reticulum] + Diphosphate [endoplasmic_reticulum]
   Genes: Acsbg1

986. Long-Chain-Fatty-Acid Coenzyme A Ligase
   13Z,16Z,19Z-Docosatrienoic Acid [endoplasmic_reticulum] + ATP [endoplasmic_reticulum] + CoA [endoplasmic_reticulum] + 6.40534 prot_D3Z4I4 [cytoplasm] => 13Z,16Z,19Z-Docosatrienoyl Coenzyme A [endoplasmic_reticulum] + AMP [endoplasmic_reticulum] + Diphosphate [endoplasmic_reticulum]
   Genes: Acsl3

987. Long-Chain-Fatty-Acid Coenzyme A Ligase
   13Z,16Z,19Z-Docosatrienoic Acid [endoplasmic_reticulum] + ATP [endoplasmic_reticulum] + CoA [endoplasmic_reticulum] + 12.4603 prot_Q2XU92 [cytoplasm] => 13Z,16Z,19Z-Docosatrienoyl Coenzyme A [endoplasmic_reticulum] + AMP [endoplasmic_reticulum] + Diphosphate [endoplasmic_reticulum]
   Genes: Acsbg2

988. Long-Chain-Fatty-Acid Coenzyme A Ligase
   13Z,16Z,19Z-Docosatrienoic Acid [endoplasmic_reticulum] + ATP [endoplasmic_reticulum] + CoA [endoplasmic_reticulum] + 4.92112 prot_O35488 [cytoplasm] => 13Z,16Z,19Z-Docosatrienoyl Coenzyme A [endoplasmic_reticulum] + AMP [endoplasmic_reticulum] + Diphosphate [endoplasmic_reticulum]
   Genes: Slc27a2

989. Long-Chain-Fatty-Acid Coenzyme A Ligase
   13Z,16Z,19Z-Docosatrienoic Acid [endoplasmic_reticulum] + ATP [endoplasmic_reticulum] + CoA [endoplasmic_reticulum] + 0.00151309 prot_A0A1B0GRS8 [cytoplasm] => 13Z,16Z,19Z-Docosatrienoyl Coenzyme A [endoplasmic_reticulum] + AMP [endoplasmic_reticulum] + Diphosphate [endoplasmic_reticulum]
   Genes: Acsl1

990. Long-Chain-Fatty-Acid Coenzyme A Ligase
   13Z,16Z,19Z-Docosatrienoic Acid [endoplasmic_reticulum] + ATP [endoplasmic_reticulum] + CoA [endoplasmic_reticulum] + 3.70824 prot_B1ARG5 [cytoplasm] => 13Z,16Z,19Z-Docosatrienoyl Coenzyme A [endoplasmic_reticulum] + AMP [endoplasmic_reticulum] + Diphosphate [endoplasmic_reticulum]
   Genes: Acsl6

991. Long-Chain-Fatty-Acid Coenzyme A Ligase
   13Z,16Z,19Z-Docosatrienoic Acid [endoplasmic_reticulum] + ATP [endoplasmic_reticulum] + CoA [endoplasmic_reticulum] + 2457.99 prot_A0A286YCF3 [cytoplasm] => 13Z,16Z,19Z-Docosatrienoyl Coenzyme A [endoplasmic_reticulum] + AMP [endoplasmic_reticulum] + Diphosphate [endoplasmic_reticulum]
   Genes: Acsl5

992. Long-Chain-Fatty-Acid Coenzyme A Ligase
   ATP [endoplasmic_reticulum] + CoA [endoplasmic_reticulum] + Dihomo-Gamma-Linolenate [endoplasmic_reticulum] + 1.50764 prot_Q9QUJ7 [cytoplasm] => AMP [endoplasmic_reticulum] + Dihomo-Gamma-Linolenyl Coenzyme A [endoplasmic_reticulum] + Diphosphate [endoplasmic_reticulum]
   Genes: Acsl4

993. Long-Chain-Fatty-Acid Coenzyme A Ligase
   ATP [endoplasmic_reticulum] + CoA [endoplasmic_reticulum] + Dihomo-Gamma-Linolenate [endoplasmic_reticulum] + 287.222 prot_D3YZ56 [cytoplasm] => AMP [endoplasmic_reticulum] + Dihomo-Gamma-Linolenyl Coenzyme A [endoplasmic_reticulum] + Diphosphate [endoplasmic_reticulum]
   Genes: Acsbg1

994. Long-Chain-Fatty-Acid Coenzyme A Ligase
   ATP [endoplasmic_reticulum] + CoA [endoplasmic_reticulum] + Dihomo-Gamma-Linolenate [endoplasmic_reticulum] + 4.08472 prot_D3Z4I4 [cytoplasm] => AMP [endoplasmic_reticulum] + Dihomo-Gamma-Linolenyl Coenzyme A [endoplasmic_reticulum] + Diphosphate [endoplasmic_reticulum]
   Genes: Acsl3

995. Long-Chain-Fatty-Acid Coenzyme A Ligase
   ATP [endoplasmic_reticulum] + CoA [endoplasmic_reticulum] + Dihomo-Gamma-Linolenate [endoplasmic_reticulum] + 9.7044 prot_Q2XU92 [cytoplasm] => AMP [endoplasmic_reticulum] + Dihomo-Gamma-Linolenyl Coenzyme A [endoplasmic_reticulum] + Diphosphate [endoplasmic_reticulum]
   Genes: Acsbg2

996. Long-Chain-Fatty-Acid Coenzyme A Ligase
   ATP [endoplasmic_reticulum] + CoA [endoplasmic_reticulum] + Dihomo-Gamma-Linolenate [endoplasmic_reticulum] + 3.90497 prot_O35488 [cytoplasm] => AMP [endoplasmic_reticulum] + Dihomo-Gamma-Linolenyl Coenzyme A [endoplasmic_reticulum] + Diphosphate [endoplasmic_reticulum]
   Genes: Slc27a2

997. Long-Chain-Fatty-Acid Coenzyme A Ligase
   ATP [endoplasmic_reticulum] + CoA [endoplasmic_reticulum] + Dihomo-Gamma-Linolenate [endoplasmic_reticulum] + 0.00151309 prot_A0A1B0GRS8 [cytoplasm] => AMP [endoplasmic_reticulum] + Dihomo-Gamma-Linolenyl Coenzyme A [endoplasmic_reticulum] + Diphosphate [endoplasmic_reticulum]
   Genes: Acsl1

998. Long-Chain-Fatty-Acid Coenzyme A Ligase
   ATP [endoplasmic_reticulum] + CoA [endoplasmic_reticulum] + Dihomo-Gamma-Linolenate [endoplasmic_reticulum] + 2.1606 prot_B1ARG5 [cytoplasm] => AMP [endoplasmic_reticulum] + Dihomo-Gamma-Linolenyl Coenzyme A [endoplasmic_reticulum] + Diphosphate [endoplasmic_reticulum]
   Genes: Acsl6

999. Long-Chain-Fatty-Acid Coenzyme A Ligase
   ATP [endoplasmic_reticulum] + CoA [endoplasmic_reticulum] + Dihomo-Gamma-Linolenate [endoplasmic_reticulum] + 2457.99 prot_A0A286YCF3 [cytoplasm] => AMP [endoplasmic_reticulum] + Dihomo-Gamma-Linolenyl Coenzyme A [endoplasmic_reticulum] + Diphosphate [endoplasmic_reticulum]
   Genes: Acsl5

1000. Long-Chain-Fatty-Acid Coenzyme A Ligase
   Adrenic Acid [endoplasmic_reticulum] + ATP [endoplasmic_reticulum] + CoA [endoplasmic_reticulum] + 1.50764 prot_Q9QUJ7 [cytoplasm] => Adrenoyl Coenzyme A [endoplasmic_reticulum] + AMP [endoplasmic_reticulum] + Diphosphate [endoplasmic_reticulum]
   Genes: Acsl4

1001. Long-Chain-Fatty-Acid Coenzyme A Ligase
   Adrenic Acid [endoplasmic_reticulum] + ATP [endoplasmic_reticulum] + CoA [endoplasmic_reticulum] + 84.8336 prot_D3YZ56 [cytoplasm] => Adrenoyl Coenzyme A [endoplasmic_reticulum] + AMP [endoplasmic_reticulum] + Diphosphate [endoplasmic_reticulum]
   Genes: Acsbg1

1002. Long-Chain-Fatty-Acid Coenzyme A Ligase
   Adrenic Acid [endoplasmic_reticulum] + ATP [endoplasmic_reticulum] + CoA [endoplasmic_reticulum] + 3.20992 prot_D3Z4I4 [cytoplasm] => Adrenoyl Coenzyme A [endoplasmic_reticulum] + AMP [endoplasmic_reticulum] + Diphosphate [endoplasmic_reticulum]
   Genes: Acsl3

1003. Long-Chain-Fatty-Acid Coenzyme A Ligase
   Adrenic Acid [endoplasmic_reticulum] + ATP [endoplasmic_reticulum] + CoA [endoplasmic_reticulum] + 8.35627 prot_Q2XU92 [cytoplasm] => Adrenoyl Coenzyme A [endoplasmic_reticulum] + AMP [endoplasmic_reticulum] + Diphosphate [endoplasmic_reticulum]
   Genes: Acsbg2

1004. Long-Chain-Fatty-Acid Coenzyme A Ligase
   Adrenic Acid [endoplasmic_reticulum] + ATP [endoplasmic_reticulum] + CoA [endoplasmic_reticulum] + 2.55936 prot_O35488 [cytoplasm] => Adrenoyl Coenzyme A [endoplasmic_reticulum] + AMP [endoplasmic_reticulum] + Diphosphate [endoplasmic_reticulum]
   Genes: Slc27a2

1005. Long-Chain-Fatty-Acid Coenzyme A Ligase
   Adrenic Acid [endoplasmic_reticulum] + ATP [endoplasmic_reticulum] + CoA [endoplasmic_reticulum] + 0.00138183 prot_A0A1B0GRS8 [cytoplasm] => Adrenoyl Coenzyme A [endoplasmic_reticulum] + AMP [endoplasmic_reticulum] + Diphosphate [endoplasmic_reticulum]
   Genes: Acsl1

1006. Long-Chain-Fatty-Acid Coenzyme A Ligase
   Adrenic Acid [endoplasmic_reticulum] + ATP [endoplasmic_reticulum] + CoA [endoplasmic_reticulum] + 1.84013 prot_B1ARG5 [cytoplasm] => Adrenoyl Coenzyme A [endoplasmic_reticulum] + AMP [endoplasmic_reticulum] + Diphosphate [endoplasmic_reticulum]
   Genes: Acsl6

1007. Long-Chain-Fatty-Acid Coenzyme A Ligase
   Adrenic Acid [endoplasmic_reticulum] + ATP [endoplasmic_reticulum] + CoA [endoplasmic_reticulum] + 2184.88 prot_A0A286YCF3 [cytoplasm] => Adrenoyl Coenzyme A [endoplasmic_reticulum] + AMP [endoplasmic_reticulum] + Diphosphate [endoplasmic_reticulum]
   Genes: Acsl5

1008. Long-Chain-Fatty-Acid Coenzyme A Ligase
   ATP [endoplasmic_reticulum] + CoA [endoplasmic_reticulum] + 1.50764 prot_Q9QUJ7 [cytoplasm] + 9Z,12Z,15Z,18Z-Tetracosatetraenoic Acid [endoplasmic_reticulum] => AMP [endoplasmic_reticulum] + Diphosphate [endoplasmic_reticulum] + (9Z,12Z,15Z,18Z)-Tetracosatetraenoyl Coenzyme A [endoplasmic_reticulum]
   Genes: Acsl4

1009. Long-Chain-Fatty-Acid Coenzyme A Ligase
   ATP [endoplasmic_reticulum] + CoA [endoplasmic_reticulum] + 137.709 prot_D3YZ56 [cytoplasm] + 9Z,12Z,15Z,18Z-Tetracosatetraenoic Acid [endoplasmic_reticulum] => AMP [endoplasmic_reticulum] + Diphosphate [endoplasmic_reticulum] + (9Z,12Z,15Z,18Z)-Tetracosatetraenoyl Coenzyme A [endoplasmic_reticulum]
   Genes: Acsbg1

1010. Long-Chain-Fatty-Acid Coenzyme A Ligase
   ATP [endoplasmic_reticulum] + CoA [endoplasmic_reticulum] + 3.63427 prot_D3Z4I4 [cytoplasm] + 9Z,12Z,15Z,18Z-Tetracosatetraenoic Acid [endoplasmic_reticulum] => AMP [endoplasmic_reticulum] + Diphosphate [endoplasmic_reticulum] + (9Z,12Z,15Z,18Z)-Tetracosatetraenoyl Coenzyme A [endoplasmic_reticulum]
   Genes: Acsl3

1011. Long-Chain-Fatty-Acid Coenzyme A Ligase
   ATP [endoplasmic_reticulum] + CoA [endoplasmic_reticulum] + 8.83702 prot_Q2XU92 [cytoplasm] + 9Z,12Z,15Z,18Z-Tetracosatetraenoic Acid [endoplasmic_reticulum] => AMP [endoplasmic_reticulum] + Diphosphate [endoplasmic_reticulum] + (9Z,12Z,15Z,18Z)-Tetracosatetraenoyl Coenzyme A [endoplasmic_reticulum]
   Genes: Acsbg2

1012. Long-Chain-Fatty-Acid Coenzyme A Ligase
   ATP [endoplasmic_reticulum] + CoA [endoplasmic_reticulum] + 3.06024 prot_O35488 [cytoplasm] + 9Z,12Z,15Z,18Z-Tetracosatetraenoic Acid [endoplasmic_reticulum] => AMP [endoplasmic_reticulum] + Diphosphate [endoplasmic_reticulum] + (9Z,12Z,15Z,18Z)-Tetracosatetraenoyl Coenzyme A [endoplasmic_reticulum]
   Genes: Slc27a2

1013. Long-Chain-Fatty-Acid Coenzyme A Ligase
   ATP [endoplasmic_reticulum] + CoA [endoplasmic_reticulum] + 0.00151309 prot_A0A1B0GRS8 [cytoplasm] + 9Z,12Z,15Z,18Z-Tetracosatetraenoic Acid [endoplasmic_reticulum] => AMP [endoplasmic_reticulum] + Diphosphate [endoplasmic_reticulum] + (9Z,12Z,15Z,18Z)-Tetracosatetraenoyl Coenzyme A [endoplasmic_reticulum]
   Genes: Acsl1

1014. Long-Chain-Fatty-Acid Coenzyme A Ligase
   ATP [endoplasmic_reticulum] + CoA [endoplasmic_reticulum] + 1.94602 prot_B1ARG5 [cytoplasm] + 9Z,12Z,15Z,18Z-Tetracosatetraenoic Acid [endoplasmic_reticulum] => AMP [endoplasmic_reticulum] + Diphosphate [endoplasmic_reticulum] + (9Z,12Z,15Z,18Z)-Tetracosatetraenoyl Coenzyme A [endoplasmic_reticulum]
   Genes: Acsl6

1015. Long-Chain-Fatty-Acid Coenzyme A Ligase
   ATP [endoplasmic_reticulum] + CoA [endoplasmic_reticulum] + 2184.88 prot_A0A286YCF3 [cytoplasm] + 9Z,12Z,15Z,18Z-Tetracosatetraenoic Acid [endoplasmic_reticulum] => AMP [endoplasmic_reticulum] + Diphosphate [endoplasmic_reticulum] + (9Z,12Z,15Z,18Z)-Tetracosatetraenoyl Coenzyme A [endoplasmic_reticulum]
   Genes: Acsl5

1016. Long-Chain-Fatty-Acid Coenzyme A Ligase
   ATP [endoplasmic_reticulum] + CoA [endoplasmic_reticulum] + (4Z,7Z,10Z,13Z,16Z)-Docosa-4,7,10,13,16-Pentaenoic Acid [endoplasmic_reticulum] + 0.953788 prot_Q9QUJ7 [cytoplasm] => AMP [endoplasmic_reticulum] + (4Z,7Z,10Z,13Z,16Z)-Docosapentaenoyl Coenzyme A [endoplasmic_reticulum] + Diphosphate [endoplasmic_reticulum]
   Genes: Acsl4

1017. Long-Chain-Fatty-Acid Coenzyme A Ligase
   ATP [endoplasmic_reticulum] + CoA [endoplasmic_reticulum] + (4Z,7Z,10Z,13Z,16Z)-Docosa-4,7,10,13,16-Pentaenoic Acid [endoplasmic_reticulum] + 17.1549 prot_D3YZ56 [cytoplasm] => AMP [endoplasmic_reticulum] + (4Z,7Z,10Z,13Z,16Z)-Docosapentaenoyl Coenzyme A [endoplasmic_reticulum] + Diphosphate [endoplasmic_reticulum]
   Genes: Acsbg1

1018. Long-Chain-Fatty-Acid Coenzyme A Ligase
   ATP [endoplasmic_reticulum] + CoA [endoplasmic_reticulum] + (4Z,7Z,10Z,13Z,16Z)-Docosa-4,7,10,13,16-Pentaenoic Acid [endoplasmic_reticulum] + 2.15774 prot_D3Z4I4 [cytoplasm] => AMP [endoplasmic_reticulum] + (4Z,7Z,10Z,13Z,16Z)-Docosapentaenoyl Coenzyme A [endoplasmic_reticulum] + Diphosphate [endoplasmic_reticulum]
   Genes: Acsl3

1019. Long-Chain-Fatty-Acid Coenzyme A Ligase
   ATP [endoplasmic_reticulum] + CoA [endoplasmic_reticulum] + (4Z,7Z,10Z,13Z,16Z)-Docosa-4,7,10,13,16-Pentaenoic Acid [endoplasmic_reticulum] + 6.78036 prot_Q2XU92 [cytoplasm] => AMP [endoplasmic_reticulum] + (4Z,7Z,10Z,13Z,16Z)-Docosapentaenoyl Coenzyme A [endoplasmic_reticulum] + Diphosphate [endoplasmic_reticulum]
   Genes: Acsbg2

1020. Long-Chain-Fatty-Acid Coenzyme A Ligase
   ATP [endoplasmic_reticulum] + CoA [endoplasmic_reticulum] + (4Z,7Z,10Z,13Z,16Z)-Docosa-4,7,10,13,16-Pentaenoic Acid [endoplasmic_reticulum] + 1.39533 prot_O35488 [cytoplasm] => AMP [endoplasmic_reticulum] + (4Z,7Z,10Z,13Z,16Z)-Docosapentaenoyl Coenzyme A [endoplasmic_reticulum] + Diphosphate [endoplasmic_reticulum]
   Genes: Slc27a2

1021. Long-Chain-Fatty-Acid Coenzyme A Ligase
   ATP [endoplasmic_reticulum] + CoA [endoplasmic_reticulum] + (4Z,7Z,10Z,13Z,16Z)-Docosa-4,7,10,13,16-Pentaenoic Acid [endoplasmic_reticulum] + 0.000796242 prot_A0A1B0GRS8 [cytoplasm] => AMP [endoplasmic_reticulum] + (4Z,7Z,10Z,13Z,16Z)-Docosapentaenoyl Coenzyme A [endoplasmic_reticulum] + Diphosphate [endoplasmic_reticulum]
   Genes: Acsl1

1022. Long-Chain-Fatty-Acid Coenzyme A Ligase
   ATP [endoplasmic_reticulum] + CoA [endoplasmic_reticulum] + (4Z,7Z,10Z,13Z,16Z)-Docosa-4,7,10,13,16-Pentaenoic Acid [endoplasmic_reticulum] + 1.29879 prot_B1ARG5 [cytoplasm] => AMP [endoplasmic_reticulum] + (4Z,7Z,10Z,13Z,16Z)-Docosapentaenoyl Coenzyme A [endoplasmic_reticulum] + Diphosphate [endoplasmic_reticulum]
   Genes: Acsl6

1023. Long-Chain-Fatty-Acid Coenzyme A Ligase
   ATP [endoplasmic_reticulum] + CoA [endoplasmic_reticulum] + (4Z,7Z,10Z,13Z,16Z)-Docosa-4,7,10,13,16-Pentaenoic Acid [endoplasmic_reticulum] + 2184.88 prot_A0A286YCF3 [cytoplasm] => AMP [endoplasmic_reticulum] + (4Z,7Z,10Z,13Z,16Z)-Docosapentaenoyl Coenzyme A [endoplasmic_reticulum] + Diphosphate [endoplasmic_reticulum]
   Genes: Acsl5

1024. Long-Chain-Fatty-Acid Coenzyme A Ligase
   11Z,14Z-Eicosadienoic Acid [endoplasmic_reticulum] + ATP [endoplasmic_reticulum] + CoA [endoplasmic_reticulum] + 1.50764 prot_Q9QUJ7 [cytoplasm] => (11Z,14Z)-Icosadienoyl Coenzyme A [endoplasmic_reticulum] + AMP [endoplasmic_reticulum] + Diphosphate [endoplasmic_reticulum]
   Genes: Acsl4

1025. Long-Chain-Fatty-Acid Coenzyme A Ligase
   11Z,14Z-Eicosadienoic Acid [endoplasmic_reticulum] + ATP [endoplasmic_reticulum] + CoA [endoplasmic_reticulum] + 386.645 prot_D3YZ56 [cytoplasm] => (11Z,14Z)-Icosadienoyl Coenzyme A [endoplasmic_reticulum] + AMP [endoplasmic_reticulum] + Diphosphate [endoplasmic_reticulum]
   Genes: Acsbg1

1026. Long-Chain-Fatty-Acid Coenzyme A Ligase
   11Z,14Z-Eicosadienoic Acid [endoplasmic_reticulum] + ATP [endoplasmic_reticulum] + CoA [endoplasmic_reticulum] + 8.35428 prot_D3Z4I4 [cytoplasm] => (11Z,14Z)-Icosadienoyl Coenzyme A [endoplasmic_reticulum] + AMP [endoplasmic_reticulum] + Diphosphate [endoplasmic_reticulum]
   Genes: Acsl3

1027. Long-Chain-Fatty-Acid Coenzyme A Ligase
   11Z,14Z-Eicosadienoic Acid [endoplasmic_reticulum] + ATP [endoplasmic_reticulum] + CoA [endoplasmic_reticulum] + 12.6527 prot_Q2XU92 [cytoplasm] => (11Z,14Z)-Icosadienoyl Coenzyme A [endoplasmic_reticulum] + AMP [endoplasmic_reticulum] + Diphosphate [endoplasmic_reticulum]
   Genes: Acsbg2

1028. Long-Chain-Fatty-Acid Coenzyme A Ligase
   11Z,14Z-Eicosadienoic Acid [endoplasmic_reticulum] + ATP [endoplasmic_reticulum] + CoA [endoplasmic_reticulum] + 4.91815 prot_O35488 [cytoplasm] => (11Z,14Z)-Icosadienoyl Coenzyme A [endoplasmic_reticulum] + AMP [endoplasmic_reticulum] + Diphosphate [endoplasmic_reticulum]
   Genes: Slc27a2

1029. Long-Chain-Fatty-Acid Coenzyme A Ligase
   11Z,14Z-Eicosadienoic Acid [endoplasmic_reticulum] + ATP [endoplasmic_reticulum] + CoA [endoplasmic_reticulum] + 0.00151309 prot_A0A1B0GRS8 [cytoplasm] => (11Z,14Z)-Icosadienoyl Coenzyme A [endoplasmic_reticulum] + AMP [endoplasmic_reticulum] + Diphosphate [endoplasmic_reticulum]
   Genes: Acsl1

1030. Long-Chain-Fatty-Acid Coenzyme A Ligase
   11Z,14Z-Eicosadienoic Acid [endoplasmic_reticulum] + ATP [endoplasmic_reticulum] + CoA [endoplasmic_reticulum] + 7.79673 prot_B1ARG5 [cytoplasm] => (11Z,14Z)-Icosadienoyl Coenzyme A [endoplasmic_reticulum] + AMP [endoplasmic_reticulum] + Diphosphate [endoplasmic_reticulum]
   Genes: Acsl6

1031. Long-Chain-Fatty-Acid Coenzyme A Ligase
   11Z,14Z-Eicosadienoic Acid [endoplasmic_reticulum] + ATP [endoplasmic_reticulum] + CoA [endoplasmic_reticulum] + 2457.99 prot_A0A286YCF3 [cytoplasm] => (11Z,14Z)-Icosadienoyl Coenzyme A [endoplasmic_reticulum] + AMP [endoplasmic_reticulum] + Diphosphate [endoplasmic_reticulum]
   Genes: Acsl5

1032. Long-Chain-Fatty-Acid Coenzyme A Ligase
   13Z,16Z-Docosadienoic Acid [endoplasmic_reticulum] + ATP [endoplasmic_reticulum] + CoA [endoplasmic_reticulum] + 1.50764 prot_Q9QUJ7 [cytoplasm] => 13Z,16Z-Docosadienoyl Coenzyme A [endoplasmic_reticulum] + AMP [endoplasmic_reticulum] + Diphosphate [endoplasmic_reticulum]
   Genes: Acsl4

1033. Long-Chain-Fatty-Acid Coenzyme A Ligase
   13Z,16Z-Docosadienoic Acid [endoplasmic_reticulum] + ATP [endoplasmic_reticulum] + CoA [endoplasmic_reticulum] + 386.645 prot_D3YZ56 [cytoplasm] => 13Z,16Z-Docosadienoyl Coenzyme A [endoplasmic_reticulum] + AMP [endoplasmic_reticulum] + Diphosphate [endoplasmic_reticulum]
   Genes: Acsbg1

1034. Long-Chain-Fatty-Acid Coenzyme A Ligase
   13Z,16Z-Docosadienoic Acid [endoplasmic_reticulum] + ATP [endoplasmic_reticulum] + CoA [endoplasmic_reticulum] + 9.04839 prot_D3Z4I4 [cytoplasm] => 13Z,16Z-Docosadienoyl Coenzyme A [endoplasmic_reticulum] + AMP [endoplasmic_reticulum] + Diphosphate [endoplasmic_reticulum]
   Genes: Acsl3

1035. Long-Chain-Fatty-Acid Coenzyme A Ligase
   13Z,16Z-Docosadienoic Acid [endoplasmic_reticulum] + ATP [endoplasmic_reticulum] + CoA [endoplasmic_reticulum] + 12.344 prot_Q2XU92 [cytoplasm] => 13Z,16Z-Docosadienoyl Coenzyme A [endoplasmic_reticulum] + AMP [endoplasmic_reticulum] + Diphosphate [endoplasmic_reticulum]
   Genes: Acsbg2

1036. Long-Chain-Fatty-Acid Coenzyme A Ligase
   13Z,16Z-Docosadienoic Acid [endoplasmic_reticulum] + ATP [endoplasmic_reticulum] + CoA [endoplasmic_reticulum] + 5.04031 prot_O35488 [cytoplasm] => 13Z,16Z-Docosadienoyl Coenzyme A [endoplasmic_reticulum] + AMP [endoplasmic_reticulum] + Diphosphate [endoplasmic_reticulum]
   Genes: Slc27a2

1037. Long-Chain-Fatty-Acid Coenzyme A Ligase
   13Z,16Z-Docosadienoic Acid [endoplasmic_reticulum] + ATP [endoplasmic_reticulum] + CoA [endoplasmic_reticulum] + 0.00151309 prot_A0A1B0GRS8 [cytoplasm] => 13Z,16Z-Docosadienoyl Coenzyme A [endoplasmic_reticulum] + AMP [endoplasmic_reticulum] + Diphosphate [endoplasmic_reticulum]
   Genes: Acsl1

1038. Long-Chain-Fatty-Acid Coenzyme A Ligase
   13Z,16Z-Docosadienoic Acid [endoplasmic_reticulum] + ATP [endoplasmic_reticulum] + CoA [endoplasmic_reticulum] + 9.34967 prot_B1ARG5 [cytoplasm] => 13Z,16Z-Docosadienoyl Coenzyme A [endoplasmic_reticulum] + AMP [endoplasmic_reticulum] + Diphosphate [endoplasmic_reticulum]
   Genes: Acsl6

1039. Long-Chain-Fatty-Acid Coenzyme A Ligase
   13Z,16Z-Docosadienoic Acid [endoplasmic_reticulum] + ATP [endoplasmic_reticulum] + CoA [endoplasmic_reticulum] + 2457.99 prot_A0A286YCF3 [cytoplasm] => 13Z,16Z-Docosadienoyl Coenzyme A [endoplasmic_reticulum] + AMP [endoplasmic_reticulum] + Diphosphate [endoplasmic_reticulum]
   Genes: Acsl5

1040. 2, 4-Dienoyl Coenzyme A Reductase (NADPH)
   2-Trans-Cis,Cis,Cis,Cis-4,8,11,14-Eicosapentaenoyl Coenzyme A [mitochondrion] + H+ [mitochondrion] + NADPH [mitochondrion] + 3.09874 prot_Q4FJK0 [cytoplasm] => Trans-3-Cis-8,11,14-Eicosatetraenoyl Coenzyme A [mitochondrion] + NADP+ [mitochondrion]
   Genes: Decr1

1041. Dodecenoyl Coenzyme A Isomerase
   Trans-3-Cis-8,11,14-Eicosatetraenoyl Coenzyme A [mitochondrion] + 0.00205169 prot_O35459 [cytoplasm] => Trans-2-Cis,Cis,Cis-8,11,14-Eicosatetraenoyl Coenzyme A [mitochondrion]
   Genes: Ech1

1042. Enoyl Coenzyme A Hydratase
   Trans-2-Cis,Cis,Cis-8,11,14-Eicosatetraenoyl Coenzyme A [mitochondrion] + H2O [mitochondrion] + 0.00405221 prot_Q8BMS1 [cytoplasm] => 3(S)-Hydroxy-Dihomo-Gama-Linolenoyl Coenzyme A [mitochondrion]
   Genes: Hadha

1043. 3-Hydroxyacyl Coenzyme A Dehydrogenase
   3(S)-Hydroxy-Dihomo-Gama-Linolenoyl Coenzyme A [mitochondrion] + NAD+ [mitochondrion] + 1.87659 prot_A2AFQ2 [cytoplasm] => 3-Oxo-Dihomo-Gama-Linolenoyl Coenzyme A [mitochondrion] + H+ [mitochondrion] + NADH [mitochondrion]
   Genes: Hsd17b10

1044. Acetyl Coenzyme A C-Acyltransferase
   3-Oxo-Dihomo-Gama-Linolenoyl Coenzyme A [mitochondrion] + CoA [mitochondrion] + 0.00405221 prot_Q8BMS1 [cytoplasm] => Acetyl Coenzyme A [mitochondrion] + Gamma-Linolenoyl Coenzyme A [mitochondrion]
   Genes: Hadha

1045. Acetyl Coenzyme A C-Acyltransferase
   4Z,7Z,10Z-Hexadecatrienoyl Coenzyme A [mitochondrion] + Acetyl Coenzyme A [mitochondrion] + 0.00405221 prot_Q8BMS1 [cytoplasm] => 3-Oxo-6Z,9Z,12Z-Octadecatrienoyl Coenzyme A [mitochondrion] + CoA [mitochondrion]
   Genes: Hadha

1046. 3-Hydroxyacyl Coenzyme A Dehydrogenase (reversible)
   3-Oxo-6Z,9Z,12Z-Octadecatrienoyl Coenzyme A [mitochondrion] + H+ [mitochondrion] + NADH [mitochondrion] + 1.87659 prot_A2AFQ2 [cytoplasm] => 3(S)-Hydroxy-6Z,9Z,12Z-Octadecatrienoyl Coenzyme A [mitochondrion] + NAD+ [mitochondrion]
   Genes: Hsd17b10

1047. 3-Hydroxyacyl Coenzyme A Dehydrogenase
   3(S)-Hydroxy-6Z,9Z,12Z-Octadecatrienoyl Coenzyme A [mitochondrion] + NAD+ [mitochondrion] + 1.87659 prot_A2AFQ2 [cytoplasm] => 3-Oxo-6Z,9Z,12Z-Octadecatrienoyl Coenzyme A [mitochondrion] + H+ [mitochondrion] + NADH [mitochondrion]
   Genes: Hsd17b10

1048. 3-Hydroxyacyl Coenzyme A Dehydrogenase (reversible)
   3-Oxo-6Z,9Z,12Z-Octadecatrienoyl Coenzyme A [mitochondrion] + H+ [mitochondrion] + NADH [mitochondrion] + 0.00405221 prot_Q8BMS1 [cytoplasm] => 3(S)-Hydroxy-6Z,9Z,12Z-Octadecatrienoyl Coenzyme A [mitochondrion] + NAD+ [mitochondrion]
   Genes: Hadha

1049. 3-Hydroxyacyl Coenzyme A Dehydrogenase
   3(S)-Hydroxy-6Z,9Z,12Z-Octadecatrienoyl Coenzyme A [mitochondrion] + NAD+ [mitochondrion] + 0.00405221 prot_Q8BMS1 [cytoplasm] => 3-Oxo-6Z,9Z,12Z-Octadecatrienoyl Coenzyme A [mitochondrion] + H+ [mitochondrion] + NADH [mitochondrion]
   Genes: Hadha

1050. 3-Hydroxyacyl Coenzyme A Dehydrogenase (reversible)
   3-Oxo-6Z,9Z,12Z-Octadecatrienoyl Coenzyme A [mitochondrion] + H+ [mitochondrion] + NADH [mitochondrion] + 0.00526876 prot_Q61425 [cytoplasm] => 3(S)-Hydroxy-6Z,9Z,12Z-Octadecatrienoyl Coenzyme A [mitochondrion] + NAD+ [mitochondrion]
   Genes: Hadh

1051. 3-Hydroxyacyl Coenzyme A Dehydrogenase
   3(S)-Hydroxy-6Z,9Z,12Z-Octadecatrienoyl Coenzyme A [mitochondrion] + NAD+ [mitochondrion] + 0.00526876 prot_Q61425 [cytoplasm] => 3-Oxo-6Z,9Z,12Z-Octadecatrienoyl Coenzyme A [mitochondrion] + H+ [mitochondrion] + NADH [mitochondrion]
   Genes: Hadh

1052. Acetyl Coenzyme A C-Acyltransferase (reversible)
   3-Oxo-6Z,9Z,12Z-Octadecatrienoyl Coenzyme A [mitochondrion] + CoA [mitochondrion] + 0.00405221 prot_Q8BMS1 [cytoplasm] => 4Z,7Z,10Z-Hexadecatrienoyl Coenzyme A [mitochondrion] + Acetyl Coenzyme A [mitochondrion]
   Genes: Hadha

1053. Acetyl Coenzyme A C-Acyltransferase
   4Z,7Z,10Z-Hexadecatrienoyl Coenzyme A [mitochondrion] + Acetyl Coenzyme A [mitochondrion] + 0.408081 prot_A0A0G2JER1 [cytoplasm] => 3-Oxo-6Z,9Z,12Z-Octadecatrienoyl Coenzyme A [mitochondrion] + CoA [mitochondrion]
   Genes: Hadhb

1054. Acetyl Coenzyme A C-Acyltransferase (reversible)
   3-Oxo-6Z,9Z,12Z-Octadecatrienoyl Coenzyme A [mitochondrion] + CoA [mitochondrion] + 0.673437 prot_A0A0G2JER1 [cytoplasm] => 4Z,7Z,10Z-Hexadecatrienoyl Coenzyme A [mitochondrion] + Acetyl Coenzyme A [mitochondrion]
   Genes: Hadhb

1055. Acetyl Coenzyme A C-Acyltransferase
   4Z,7Z,10Z-Hexadecatrienoyl Coenzyme A [mitochondrion] + Acetyl Coenzyme A [mitochondrion] + 1.54188 prot_Q3UKH3 [cytoplasm] => 3-Oxo-6Z,9Z,12Z-Octadecatrienoyl Coenzyme A [mitochondrion] + CoA [mitochondrion]
   Genes: Acaa2

1056. Acetyl Coenzyme A C-Acyltransferase (reversible)
   3-Oxo-6Z,9Z,12Z-Octadecatrienoyl Coenzyme A [mitochondrion] + CoA [mitochondrion] + 1.53423 prot_Q3UKH3 [cytoplasm] => 4Z,7Z,10Z-Hexadecatrienoyl Coenzyme A [mitochondrion] + Acetyl Coenzyme A [mitochondrion]
   Genes: Acaa2

1057. Medium-Chain Acyl Coenzyme A Dehydrogenase
   4Z,7Z,10Z-Hexadecatrienoyl Coenzyme A [mitochondrion] + Oxygen [mitochondrion] + 101.989 prot_B1AR28 [cytoplasm] => 2E,4Z,7Z,10Z-Hexadecatetraenoyl Coenzyme A [mitochondrion] + Hydrogen Peroxide [mitochondrion]
   Genes: Acadvl

1058. 2, 4-Dienoyl Coenzyme A Reductase (NADPH)
   2E,4Z,7Z,10Z-Hexadecatetraenoyl Coenzyme A [mitochondrion] + H+ [mitochondrion] + NADPH [mitochondrion] + 3.09874 prot_Q4FJK0 [cytoplasm] => 3Z,7Z,10Z-Hexadecatrienoyl Coenzyme A [mitochondrion] + NADP+ [mitochondrion]
   Genes: Decr1

1059. 2, 4-Dienoyl Coenzyme A Reductase (NADPH) (reversible)
   3Z,7Z,10Z-Hexadecatrienoyl Coenzyme A [mitochondrion] + NADP+ [mitochondrion] + 3.02585 prot_Q4FJK0 [cytoplasm] => 2E,4Z,7Z,10Z-Hexadecatetraenoyl Coenzyme A [mitochondrion] + H+ [mitochondrion] + NADPH [mitochondrion]
   Genes: Decr1

1060. 2, 4-Dienoyl Coenzyme A Reductase (NADPH)
   2E,4Z,7Z,10Z-Hexadecatetraenoyl Coenzyme A [mitochondrion] + H+ [mitochondrion] + NADPH [mitochondrion] + 0.0956518 prot_A0A494B906 [cytoplasm] => 3Z,7Z,10Z-Hexadecatrienoyl Coenzyme A [mitochondrion] + NADP+ [mitochondrion]
   Genes: Decr2

1061. 2, 4-Dienoyl Coenzyme A Reductase (NADPH) (reversible)
   3Z,7Z,10Z-Hexadecatrienoyl Coenzyme A [mitochondrion] + NADP+ [mitochondrion] + 0.208556 prot_A0A494B906 [cytoplasm] => 2E,4Z,7Z,10Z-Hexadecatetraenoyl Coenzyme A [mitochondrion] + H+ [mitochondrion] + NADPH [mitochondrion]
   Genes: Decr2

1062. Medium-Chain Acyl Coenzyme A Dehydrogenase
   4Z,7Z,10Z-Hexadecatrienoyl Coenzyme A [mitochondrion] + Oxygen [mitochondrion] + 71.26 prot_A0A0R4J083 [cytoplasm] => 2E,4Z,7Z,10Z-Hexadecatetraenoyl Coenzyme A [mitochondrion] + Hydrogen Peroxide [mitochondrion]
   Genes: Acadl

1063. Medium-Chain Acyl Coenzyme A Dehydrogenase
   4Z,7Z,10Z-Hexadecatrienoyl Coenzyme A [mitochondrion] + Oxygen [mitochondrion] + 28.9744 prot_Q8BJT5 [cytoplasm] => 2E,4Z,7Z,10Z-Hexadecatetraenoyl Coenzyme A [mitochondrion] + Hydrogen Peroxide [mitochondrion]
   Genes: Acadm

1064. Medium-Chain Acyl Coenzyme A Dehydrogenase
   4Z,7Z,10Z-Hexadecatrienoyl Coenzyme A [mitochondrion] + Oxygen [mitochondrion] + 13.5164 prot_Q8BTY0 [cytoplasm] => 2E,4Z,7Z,10Z-Hexadecatetraenoyl Coenzyme A [mitochondrion] + Hydrogen Peroxide [mitochondrion]
   Genes: Acad9

1065. Medium-Chain Acyl Coenzyme A Dehydrogenase
   FAD [mitochondrion] + Gamma-Linolenoyl Coenzyme A [mitochondrion] + 101.989 prot_B1AR28 [cytoplasm] => 2E,6Z,9Z,12Z-Octadecatetraenoyl Coenzyme A [mitochondrion] + FADH2 [mitochondrion]
   Genes: Acadvl

1066. Enoyl Coenzyme A Hydratase
   2E,6Z,9Z,12Z-Octadecatetraenoyl Coenzyme A [mitochondrion] + H2O [mitochondrion] + 0.00405221 prot_Q8BMS1 [cytoplasm] => 3(S)-Hydroxy-6Z,9Z,12Z-Octadecatrienoyl Coenzyme A [mitochondrion]
   Genes: Hadha

1067. Enoyl Coenzyme A Hydratase
   2E,6Z,9Z,12Z-Octadecatetraenoyl Coenzyme A [mitochondrion] + H2O [mitochondrion] + 0.00154275 prot_Q8BH95 [cytoplasm] => 3(S)-Hydroxy-6Z,9Z,12Z-Octadecatrienoyl Coenzyme A [mitochondrion]
   Genes: Echs1

1068. Medium-Chain Acyl Coenzyme A Dehydrogenase
   FAD [mitochondrion] + Gamma-Linolenoyl Coenzyme A [mitochondrion] + 71.26 prot_A0A0R4J083 [cytoplasm] => 2E,6Z,9Z,12Z-Octadecatetraenoyl Coenzyme A [mitochondrion] + FADH2 [mitochondrion]
   Genes: Acadl

1069. Medium-Chain Acyl Coenzyme A Dehydrogenase
   FAD [mitochondrion] + Gamma-Linolenoyl Coenzyme A [mitochondrion] + 28.9744 prot_Q8BJT5 [cytoplasm] => 2E,6Z,9Z,12Z-Octadecatetraenoyl Coenzyme A [mitochondrion] + FADH2 [mitochondrion]
   Genes: Acadm

1070. Medium-Chain Acyl Coenzyme A Dehydrogenase
   FAD [mitochondrion] + Gamma-Linolenoyl Coenzyme A [mitochondrion] + 13.5164 prot_Q8BTY0 [cytoplasm] => 2E,6Z,9Z,12Z-Octadecatetraenoyl Coenzyme A [mitochondrion] + FADH2 [mitochondrion]
   Genes: Acad9

1071. Acetyl Coenzyme A C-Acyltransferase
   3-Oxo-Dihomo-Gama-Linolenoyl Coenzyme A [mitochondrion] + CoA [mitochondrion] + 0.673437 prot_A0A0G2JER1 [cytoplasm] => Acetyl Coenzyme A [mitochondrion] + Gamma-Linolenoyl Coenzyme A [mitochondrion]
   Genes: Hadhb

1072. Acetyl Coenzyme A C-Acyltransferase
   3-Oxo-Dihomo-Gama-Linolenoyl Coenzyme A [mitochondrion] + CoA [mitochondrion] + 1.53423 prot_Q3UKH3 [cytoplasm] => Acetyl Coenzyme A [mitochondrion] + Gamma-Linolenoyl Coenzyme A [mitochondrion]
   Genes: Acaa2

1073. 3-Hydroxyacyl Coenzyme A Dehydrogenase
   3(S)-Hydroxy-Dihomo-Gama-Linolenoyl Coenzyme A [mitochondrion] + NAD+ [mitochondrion] + 0.00405221 prot_Q8BMS1 [cytoplasm] => 3-Oxo-Dihomo-Gama-Linolenoyl Coenzyme A [mitochondrion] + H+ [mitochondrion] + NADH [mitochondrion]
   Genes: Hadha

1074. 3-Hydroxyacyl Coenzyme A Dehydrogenase
   3(S)-Hydroxy-Dihomo-Gama-Linolenoyl Coenzyme A [mitochondrion] + NAD+ [mitochondrion] + 0.00526876 prot_Q61425 [cytoplasm] => 3-Oxo-Dihomo-Gama-Linolenoyl Coenzyme A [mitochondrion] + H+ [mitochondrion] + NADH [mitochondrion]
   Genes: Hadh

1075. Enoyl Coenzyme A Hydratase
   Trans-2-Cis,Cis,Cis-8,11,14-Eicosatetraenoyl Coenzyme A [mitochondrion] + H2O [mitochondrion] + 0.00154275 prot_Q8BH95 [cytoplasm] => 3(S)-Hydroxy-Dihomo-Gama-Linolenoyl Coenzyme A [mitochondrion]
   Genes: Echs1

1076. Dodecenoyl Coenzyme A Isomerase
   Trans-3-Cis-8,11,14-Eicosatetraenoyl Coenzyme A [mitochondrion] + 0.014322 prot_A0A3Q4EC00 [cytoplasm] => Trans-2-Cis,Cis,Cis-8,11,14-Eicosatetraenoyl Coenzyme A [mitochondrion]
   Genes: Eci1

1077. Dodecenoyl Coenzyme A Isomerase
   Trans-3-Cis-8,11,14-Eicosatetraenoyl Coenzyme A [mitochondrion] + 0.0214918 prot_Q3TCD4 [cytoplasm] => Trans-2-Cis,Cis,Cis-8,11,14-Eicosatetraenoyl Coenzyme A [mitochondrion]
   Genes: Eci2

1078. 2, 4-Dienoyl Coenzyme A Reductase (NADPH)
   2-Trans-Cis,Cis,Cis,Cis-4,8,11,14-Eicosapentaenoyl Coenzyme A [mitochondrion] + H+ [mitochondrion] + NADPH [mitochondrion] + 0.0956518 prot_A0A494B906 [cytoplasm] => Trans-3-Cis-8,11,14-Eicosatetraenoyl Coenzyme A [mitochondrion] + NADP+ [mitochondrion]
   Genes: Decr2

1079. Medium-Chain Acyl Coenzyme A Dehydrogenase
   Dihomo-Gamma-Linolenyl Coenzyme A [mitochondrion] + FAD [mitochondrion] + 101.989 prot_B1AR28 [cytoplasm] => Trans-2-Cis,Cis,Cis-8,11,14-Eicosatetraenoyl Coenzyme A [mitochondrion] + FADH2 [mitochondrion]
   Genes: Acadvl

1080. Medium-Chain Acyl Coenzyme A Dehydrogenase
   Dihomo-Gamma-Linolenyl Coenzyme A [mitochondrion] + FAD [mitochondrion] + 71.26 prot_A0A0R4J083 [cytoplasm] => Trans-2-Cis,Cis,Cis-8,11,14-Eicosatetraenoyl Coenzyme A [mitochondrion] + FADH2 [mitochondrion]
   Genes: Acadl

1081. Medium-Chain Acyl Coenzyme A Dehydrogenase
   Dihomo-Gamma-Linolenyl Coenzyme A [mitochondrion] + FAD [mitochondrion] + 28.9744 prot_Q8BJT5 [cytoplasm] => Trans-2-Cis,Cis,Cis-8,11,14-Eicosatetraenoyl Coenzyme A [mitochondrion] + FADH2 [mitochondrion]
   Genes: Acadm

1082. Medium-Chain Acyl Coenzyme A Dehydrogenase
   Dihomo-Gamma-Linolenyl Coenzyme A [mitochondrion] + FAD [mitochondrion] + 13.5164 prot_Q8BTY0 [cytoplasm] => Trans-2-Cis,Cis,Cis-8,11,14-Eicosatetraenoyl Coenzyme A [mitochondrion] + FADH2 [mitochondrion]
   Genes: Acad9

1083. B-ketoacyl synthetase (palmitate, n-C16:0), EC 2.3.1.41, 2.3.1.85
   Acetyl Coenzyme A + 20 H+ + 7 Malonyl Coenzyme A + 14 NADPH + 0.137239 prot_A0A0U1RNJ1 => 7 CO2 + 8 CoA + 6 H2O + Hexadecanoate (N-C16:0) + 14 NADP+  (cytoplasm)
   Genes: Fasn

1084. Fatty acid synthase  n C180, EC 2.3.1.85
   3 H+ + Hexadecanoate (N-C16:0) + Malonyl Coenzyme A + 2 NADPH + 0.910841 prot_standard => CO2 + CoA + H2O + 2 NADP+ + Octadecanoate (N-C18:0)  (cytoplasm)

1085. B-ketoacyl synthetase (palmitate, n-C16:0), EC 2.3.1.41, 2.3.1.85
   Acetyl Coenzyme A + 20 H+ + 7 Malonyl Coenzyme A + 14 NADPH + 0.00208863 prot_A0A0G2JGX5 + 0.0162467 prot_A0A0R4J1P7 + 0.137239 prot_A0A0U1RNJ1 + 0.0108606 prot_D3Z136 => 7 CO2 + 8 CoA + 6 H2O + Hexadecanoate (N-C16:0) + 14 NADP+  (cytoplasm)
   Genes: Fasn and Elovl6 and Elovl5 and Elovl2

1086. RE0569
   Arachidoyl Coenzyme A [extracellular] + H+ [extracellular] + Malonyl Coenzyme A [extracellular] + 9.29519 prot_P58022 [cytoplasm] => 3-Oxodocosanoyl Coenzyme A [extracellular] + CO2 [extracellular] + CoA [extracellular]
   Genes: Loxl2

1087. HMR 2558
   15(S)-Hydroperoxy-Epe + H+ + NADH + 0.910841 prot_standard => 15S-Hydroperoxyeicosatetraenoate + NAD+  (cytoplasm)

1088. HMR 2560
   15R-Hydroxy-5Z,8Z,11Z,13E,17Z-Eicosapentaenoic Acid + H2O + NAD+ + 0.910841 prot_standard => 15(S)-Hydroperoxy-Epe + H+ + NADH  (cytoplasm)

1089. HMR 2560 (reversible)
   15(S)-Hydroperoxy-Epe + H+ + NADH + 0.910841 prot_standard => 15R-Hydroxy-5Z,8Z,11Z,13E,17Z-Eicosapentaenoic Acid + H2O + NAD+  (cytoplasm)